Model Exported from COBRA Toolbox (emilpaulitz/PCM): Carotenoid metabolism
Organism: an organism or community that the file does not name
88 reactions and 12 genes.

- 2 Geranylgeranyl_diphosphate → Diphosphate, Pyrophosphate + Prephytoene diphosphate in the chloroplast. geranylgeranyl-diphosphate:geranylgeranyl-diphosphate geranylgeranyltransferase (prephytoene-diphosphate-forming); 2.5.2.32 (EC 2.5.1.32, 2.5.1.148), encoded by ATYo_0_5G24850.
- Diphosphate, Pyrophosphate + Prephytoene diphosphate → 2 Geranylgeranyl_diphosphate in the chloroplast. geranylgeranyl-diphosphate:geranylgeranyl-diphosphate geranylgeranyltransferase (prephytoene-diphosphate-forming); 2.5.2.32 (reversible) (EC 2.5.1.32, 2.5.1.148), encoded by ATYo_0_5G24850.
- Diphosphate, Pyrophosphate + 15-cis-Phytoene → Prephytoene diphosphate in the chloroplast. prephytoene diphosphate:geranylgeranyl-diphosphate geranylgeranyltransferase; 2.5.2.32 (reversible), encoded by ATYo_0_5G24850.
- Prephytoene diphosphate → Diphosphate, Pyrophosphate + 15-cis-Phytoene in the chloroplast. prephytoene diphosphate:geranylgeranyl-diphosphate geranylgeranyltransferase; 2.5.2.32, encoded by ATYo_0_5G24850.
- Diphosphate, Pyrophosphate + all-trans-Phytoene → Prephytoene diphosphate in the chloroplast. prephytoene diphosphate:geranylgeranyl-diphosphate geranylgeranyltransferase; 2.5.2.32 (reversible) (EC 2.5.1.32), encoded by ATYo_0_5G24850.
- Prephytoene diphosphate → Diphosphate, Pyrophosphate + all-trans-Phytoene in the chloroplast. prephytoene diphosphate:geranylgeranyl-diphosphate geranylgeranyltransferase; 2.5.2.32 (EC 2.5.1.32), encoded by ATYo_0_5G24850.
- all-trans-Phytoene + Nicotinamide adenine dinucleotide → Nicotinamide adenine dinucleotide - reduced + H+, proton + all-trans-Phytofluene in the chloroplast. 15-cis-phytoene:plastoquinone oxidoreductase (EC 1.3.5.5), encoded by ATYo_0_4G21340.
- Nicotinamide adenine dinucleotide - reduced + H+, proton + all-trans-Phytofluene → all-trans-Phytoene + Nicotinamide adenine dinucleotide in the chloroplast. 15-cis-phytoene:plastoquinone oxidoreductase (reversible) (EC 1.3.5.5), encoded by ATYo_0_4G21340.
- Nicotinamide adenine dinucleotide - reduced + H+, proton + all-trans-zeta-Carotene → all-trans-Phytofluene + Nicotinamide adenine dinucleotide in the chloroplast. 15-cis-phytoene:acceptor oxidoreductase (reversible) (EC 1.3.5.5, 1.3.99.30), encoded by ATYo_0_4G21340.
- all-trans-Phytofluene + Nicotinamide adenine dinucleotide → Nicotinamide adenine dinucleotide - reduced + H+, proton + all-trans-zeta-Carotene in the chloroplast. 15-cis-phytoene:acceptor oxidoreductase (EC 1.3.5.5, 1.3.99.30), encoded by ATYo_0_4G21340.
- Nicotinamide adenine dinucleotide - reduced + O2, oxygen + H+, proton + all-trans-zeta-Carotene → 2 H2O, water + all-trans-Neurosporene + Nicotinamide adenine dinucleotide in the chloroplast. zeta-Carotene, hydrogen-donor:oxygen oxidoreductase (EC 1.3.5.6, 1.3.99.30), no gene assigned.
- 2 H2O, water + all-trans-Neurosporene + Nicotinamide adenine dinucleotide → Nicotinamide adenine dinucleotide - reduced + O2, oxygen + H+, proton + all-trans-zeta-Carotene in the chloroplast. zeta-Carotene, hydrogen-donor:oxygen oxidoreductase (reversible) (EC 1.3.5.6, 1.3.99.30), no gene assigned.
- Nicotinamide adenine dinucleotide - reduced + O2, oxygen + H+, proton + all-trans-Neurosporene → 2 H2O, water + Lycopene + Nicotinamide adenine dinucleotide in the chloroplast. Neurosporene, hydrogen-donor:oxygen oxidoreductase (EC 1.3.5.6, 1.3.99.30), no gene assigned.
- 2 H2O, water + Lycopene + Nicotinamide adenine dinucleotide → Nicotinamide adenine dinucleotide - reduced + O2, oxygen + H+, proton + all-trans-Neurosporene in the chloroplast. Neurosporene, hydrogen-donor:oxygen oxidoreductase (reversible) (EC 1.3.5.6, 1.3.99.30), no gene assigned.
- O2, oxygen + 2 H+, proton + 2 Reduced ferredoxin + Zeaxanthin → H2O, water + 2 Oxidized ferredoxin + Antheraxanthin in the chloroplast. zeaxanthin,NADH:oxygen oxidoreductase (EC 1.14.15.21), encoded by ATYo_0_5G65650.
- H2O, water + 2 Oxidized ferredoxin + Zeinoxanthin → O2, oxygen + 2 H+, proton + 2 Reduced ferredoxin + alpha-Carotene in the chloroplast. alpha-carotene,reduced ferredoxin [iron-sulfur] cluster:oxygen 3-oxidoreductase (reversible) (EC 1.14.15.24), encoded by ATYo_0_4G32980.
- O2, oxygen + 2 H+, proton + 2 Reduced ferredoxin + Antheraxanthin → H2O, water + 2 Oxidized ferredoxin + Violaxanthin in the chloroplast. zeaxanthin,NADH:oxygen oxidoreductase (EC 1.14.15.21), encoded by ATYo_0_5G65650.
- H2O, water + 2 Oxidized ferredoxin + Zeinoxanthin → O2, oxygen + 2 H+, proton + 2 Reduced ferredoxin + alpha-Carotene in the chloroplast. alpha-carotene,reduced ferredoxin [iron-sulfur] cluster:oxygen 3-oxidoreductase (reversible) (EC 1.14.15.24), encoded by ATYo_0_5G51420.
- O2, oxygen + 9-cis-Violaxanthin → Xanthoxin + C25-Epoxy-apo-aldehyde in the chloroplast. 9-cis-Violaxanthin:9-cis-epoxycarotenoid dioxygenase, encoded by ATYo_0_1G70550.
- Xanthoxin + C25-Epoxy-apo-aldehyde → O2, oxygen + 9-cis-Violaxanthin in the chloroplast. 9-cis-Violaxanthin:9-cis-epoxycarotenoid dioxygenase (reversible), encoded by ATYo_0_1G70550.
- O2, oxygen + 9-cis-Violaxanthin → Xanthoxin + C25-Epoxy-apo-aldehyde in the chloroplast. 9-cis-Violaxanthin:9-cis-epoxycarotenoid dioxygenase, encoded by ATYo_0_3G23500.
- Xanthoxin + C25-Epoxy-apo-aldehyde → O2, oxygen + 9-cis-Violaxanthin in the chloroplast. 9-cis-Violaxanthin:9-cis-epoxycarotenoid dioxygenase (reversible), encoded by ATYo_0_3G23500.
- O2, oxygen + 9-cis-Violaxanthin → Xanthoxin + C25-Epoxy-apo-aldehyde in the chloroplast. 9-cis-Violaxanthin:9-cis-epoxycarotenoid dioxygenase, encoded by ATYo_0_4G25880.
- Xanthoxin + C25-Epoxy-apo-aldehyde → O2, oxygen + 9-cis-Violaxanthin in the chloroplast. 9-cis-Violaxanthin:9-cis-epoxycarotenoid dioxygenase (reversible), encoded by ATYo_0_4G25880.
- O2, oxygen + 2 H+, proton + 2 Reduced ferredoxin + alpha-Carotene → H2O, water + 2 Oxidized ferredoxin + Zeinoxanthin in the chloroplast. alpha-carotene,reduced ferredoxin [iron-sulfur] cluster:oxygen 3-oxidoreductase (EC 1.14.15.24), encoded by ATYo_0_4G32980.
- H2O, water + [Oxidized NADPH---hemoprotein reductase] + Lutein → O2, oxygen + H+, proton + [Reduced NADPH---hemoprotein reductase] + Zeinoxanthin in the chloroplast. zeinoxanthin,[reduced NADPH---hemoprotein reductase]:oxygen oxidoreductase (3-hydroxylating) (reversible) (EC 1.14.14.158), encoded by ATYo_0_3G48250.
- O2, oxygen + 2 H+, proton + 2 Reduced ferredoxin + alpha-Carotene → H2O, water + 2 Oxidized ferredoxin + Zeinoxanthin in the chloroplast. alpha-carotene,reduced ferredoxin [iron-sulfur] cluster:oxygen 3-oxidoreductase (EC 1.14.15.24), encoded by ATYo_0_5G51420.
- H2O, water + 2 Oxidized ferredoxin + 3'-Hydroxyechinenone → O2, oxygen + 2 H+, proton + 2 Reduced ferredoxin + Echinenone in the chloroplast. echinenone,reduced ferredoxin [iron-sulfur] cluster:oxygen 3-oxidoreductase (reversible) (EC 1.14.15.24), encoded by ATYo_0_4G32980.
- O2, oxygen + H+, proton + [Reduced NADPH---hemoprotein reductase] + Zeinoxanthin → H2O, water + [Oxidized NADPH---hemoprotein reductase] + Lutein in the chloroplast. zeinoxanthin,[reduced NADPH---hemoprotein reductase]:oxygen oxidoreductase (3-hydroxylating) (EC 1.14.14.158), encoded by ATYo_0_3G48250.
- H2O, water + 2 Oxidized ferredoxin + 3'-Hydroxyechinenone → O2, oxygen + 2 H+, proton + 2 Reduced ferredoxin + Echinenone in the chloroplast. echinenone,reduced ferredoxin [iron-sulfur] cluster:oxygen 3-oxidoreductase (reversible) (EC 1.14.15.24), encoded by ATYo_0_5G51420.
- O2, oxygen + 2 H+, proton + 2 Reduced ferredoxin + beta-Carotene → H2O, water + 2 Oxidized ferredoxin + beta-Cryptoxanthin in the chloroplast. beta-carotene,reduced ferredoxin [iron-sulfur] cluster:oxygen 3-oxidoreductase (EC 1.14.15.24), encoded by ATYo_0_4G32980.
- H2O, water + 2 Oxidized ferredoxin + 3-Hydroxyechinenone → O2, oxygen + 2 H+, proton + 2 Reduced ferredoxin + Echinenone in the chloroplast. echinenone,reduced ferredoxin [iron-sulfur] cluster:oxygen 3-oxidoreductase (reversible) (EC 1.14.15.24), encoded by ATYo_0_4G32980.
- O2, oxygen + 2 H+, proton + 2 Reduced ferredoxin + beta-Carotene → H2O, water + 2 Oxidized ferredoxin + beta-Cryptoxanthin in the chloroplast. beta-carotene,reduced ferredoxin [iron-sulfur] cluster:oxygen 3-oxidoreductase (EC 1.14.15.24), encoded by ATYo_0_5G51420.
- H2O, water + 2 Oxidized ferredoxin + 3-Hydroxyechinenone → O2, oxygen + 2 H+, proton + 2 Reduced ferredoxin + Echinenone in the chloroplast. echinenone,reduced ferredoxin [iron-sulfur] cluster:oxygen 3-oxidoreductase (reversible) (EC 1.14.15.24), encoded by ATYo_0_5G51420.
- O2, oxygen + 2 H+, proton + 2 Reduced ferredoxin + beta-Cryptoxanthin → H2O, water + 2 Oxidized ferredoxin + Zeaxanthin in the chloroplast. beta-cryptoxanthin,reduced ferredoxin [iron-sulfur] cluster:oxygen 3-oxidoreductase (EC 1.14.15.24), encoded by ATYo_0_4G32980.
- H2O, water + 2 Oxidized ferredoxin + Phoenicoxanthin → O2, oxygen + 2 H+, proton + 2 Reduced ferredoxin + Canthaxanthin in the chloroplast. canthaxanthin,reduced ferredoxin [iron-sulfur] cluster:oxygen 3-oxidoreductase (reversible), encoded by ATYo_0_4G32980.
- O2, oxygen + 2 H+, proton + 2 Reduced ferredoxin + beta-Cryptoxanthin → H2O, water + 2 Oxidized ferredoxin + Zeaxanthin in the chloroplast. beta-cryptoxanthin,reduced ferredoxin [iron-sulfur] cluster:oxygen 3-oxidoreductase (EC 1.14.15.24), encoded by ATYo_0_5G51420.
- H2O, water + 2 Oxidized ferredoxin + Phoenicoxanthin → O2, oxygen + 2 H+, proton + 2 Reduced ferredoxin + Canthaxanthin in the chloroplast. canthaxanthin,reduced ferredoxin [iron-sulfur] cluster:oxygen 3-oxidoreductase (reversible), encoded by ATYo_0_5G51420.
- O2, oxygen + 2 H+, proton + 2 Reduced ferredoxin + Echinenone → H2O, water + 2 Oxidized ferredoxin + 3'-Hydroxyechinenone in the chloroplast. echinenone,reduced ferredoxin [iron-sulfur] cluster:oxygen 3-oxidoreductase (EC 1.14.15.24), encoded by ATYo_0_4G32980.
- H2O, water + 2 Oxidized ferredoxin + Adonixanthin → O2, oxygen + 2 H+, proton + 2 Reduced ferredoxin + 3'-Hydroxyechinenone in the chloroplast. 3'-hydroxyechinenone,reduced ferredoxin [iron-sulfur] cluster:oxygen 3-oxidoreductase (reversible) (EC 1.14.15.24), encoded by ATYo_0_4G32980.
- O2, oxygen + 2 H+, proton + 2 Reduced ferredoxin + Echinenone → H2O, water + 2 Oxidized ferredoxin + 3'-Hydroxyechinenone in the chloroplast. echinenone,reduced ferredoxin [iron-sulfur] cluster:oxygen 3-oxidoreductase (EC 1.14.15.24), encoded by ATYo_0_5G51420.
- H2O, water + 2 Oxidized ferredoxin + Adonixanthin → O2, oxygen + 2 H+, proton + 2 Reduced ferredoxin + 3'-Hydroxyechinenone in the chloroplast. 3'-hydroxyechinenone,reduced ferredoxin [iron-sulfur] cluster:oxygen 3-oxidoreductase (reversible) (EC 1.14.15.24), encoded by ATYo_0_5G51420.
- O2, oxygen + 2 H+, proton + 2 Reduced ferredoxin + Echinenone → H2O, water + 2 Oxidized ferredoxin + 3-Hydroxyechinenone in the chloroplast. echinenone,reduced ferredoxin [iron-sulfur] cluster:oxygen 3-oxidoreductase (EC 1.14.15.24), encoded by ATYo_0_4G32980.
- H2O, water + 2 Oxidized ferredoxin + Adonixanthin → O2, oxygen + 2 H+, proton + 2 Reduced ferredoxin + 3-Hydroxyechinenone in the chloroplast. 3-hydroxyechinenone,reduced ferredoxin [iron-sulfur] cluster:oxygen 3-oxidoreductase (reversible) (EC 1.14.15.24), encoded by ATYo_0_4G32980.
- O2, oxygen + 2 H+, proton + 2 Reduced ferredoxin + Echinenone → H2O, water + 2 Oxidized ferredoxin + 3-Hydroxyechinenone in the chloroplast. echinenone,reduced ferredoxin [iron-sulfur] cluster:oxygen 3-oxidoreductase (EC 1.14.15.24), encoded by ATYo_0_5G51420.
- H2O, water + 2 Oxidized ferredoxin + Adonixanthin → O2, oxygen + 2 H+, proton + 2 Reduced ferredoxin + 3-Hydroxyechinenone in the chloroplast. 3-hydroxyechinenone,reduced ferredoxin [iron-sulfur] cluster:oxygen 3-oxidoreductase (reversible) (EC 1.14.15.24), encoded by ATYo_0_5G51420.
- O2, oxygen + 2 H+, proton + 2 Reduced ferredoxin + Canthaxanthin → H2O, water + 2 Oxidized ferredoxin + Phoenicoxanthin in the chloroplast. canthaxanthin,reduced ferredoxin [iron-sulfur] cluster:oxygen 3-oxidoreductase, encoded by ATYo_0_4G32980.
- H2O, water + 2 Oxidized ferredoxin + Astaxanthin → O2, oxygen + 2 H+, proton + 2 Reduced ferredoxin + Phoenicoxanthin in the chloroplast. phoenicoxanthin,reduced ferredoxin [iron-sulfur] cluster:oxygen 3'-oxidoreductase (reversible), encoded by ATYo_0_4G32980.
- O2, oxygen + 2 H+, proton + 2 Reduced ferredoxin + Canthaxanthin → H2O, water + 2 Oxidized ferredoxin + Phoenicoxanthin in the chloroplast. canthaxanthin,reduced ferredoxin [iron-sulfur] cluster:oxygen 3-oxidoreductase, encoded by ATYo_0_5G51420.
- H2O, water + 2 Oxidized ferredoxin + Astaxanthin → O2, oxygen + 2 H+, proton + 2 Reduced ferredoxin + Phoenicoxanthin in the chloroplast. phoenicoxanthin,reduced ferredoxin [iron-sulfur] cluster:oxygen 3'-oxidoreductase (reversible), encoded by ATYo_0_5G51420.
- O2, oxygen + 2 H+, proton + 2 Reduced ferredoxin + 3'-Hydroxyechinenone → H2O, water + 2 Oxidized ferredoxin + Adonixanthin in the chloroplast. 3'-hydroxyechinenone,reduced ferredoxin [iron-sulfur] cluster:oxygen 3-oxidoreductase (EC 1.14.15.24), encoded by ATYo_0_4G32980.
- H2O, water + [Oxidized NADPH---hemoprotein reductase] + alpha-Cryptoxanthin → O2, oxygen + H+, proton + [Reduced NADPH---hemoprotein reductase] + alpha-Carotene in the chloroplast. alpha-carotene,[reduced NADPH---hemoprotein reductase]:oxygen oxidoreductase (3-hydroxylating) (reversible) (EC 1.14.14.158), encoded by ATYo_0_3G48250.
- O2, oxygen + 2 H+, proton + 2 Reduced ferredoxin + 3'-Hydroxyechinenone → H2O, water + 2 Oxidized ferredoxin + Adonixanthin in the chloroplast. 3'-hydroxyechinenone,reduced ferredoxin [iron-sulfur] cluster:oxygen 3-oxidoreductase (EC 1.14.15.24), encoded by ATYo_0_5G51420.
- H2O, water + 2 Oxidized ferredoxin + Lutein → O2, oxygen + 2 H+, proton + 2 Reduced ferredoxin + alpha-Cryptoxanthin in the chloroplast. alpha-cryptoxanthin,reduced ferredoxin [iron-sulfur] cluster:oxygen 3-oxidoreductase (reversible) (EC 1.14.15.24), encoded by ATYo_0_4G32980.
- O2, oxygen + 2 H+, proton + 2 Reduced ferredoxin + 3-Hydroxyechinenone → H2O, water + 2 Oxidized ferredoxin + Adonixanthin in the chloroplast. 3-hydroxyechinenone,reduced ferredoxin [iron-sulfur] cluster:oxygen 3-oxidoreductase (EC 1.14.15.24), encoded by ATYo_0_4G32980.
- H2O, water + 2 Oxidized ferredoxin + Lutein → O2, oxygen + 2 H+, proton + 2 Reduced ferredoxin + alpha-Cryptoxanthin in the chloroplast. alpha-cryptoxanthin,reduced ferredoxin [iron-sulfur] cluster:oxygen 3-oxidoreductase (reversible) (EC 1.14.15.24), encoded by ATYo_0_5G51420.
- O2, oxygen + 2 H+, proton + 2 Reduced ferredoxin + 3-Hydroxyechinenone → H2O, water + 2 Oxidized ferredoxin + Adonixanthin in the chloroplast. 3-hydroxyechinenone,reduced ferredoxin [iron-sulfur] cluster:oxygen 3-oxidoreductase (EC 1.14.15.24), encoded by ATYo_0_5G51420.
- O2, oxygen + 2 H+, proton + 2 Reduced ferredoxin + Phoenicoxanthin → H2O, water + 2 Oxidized ferredoxin + Astaxanthin in the chloroplast. phoenicoxanthin,reduced ferredoxin [iron-sulfur] cluster:oxygen 3'-oxidoreductase, encoded by ATYo_0_4G32980.
- O2, oxygen + 2 H+, proton + 2 Reduced ferredoxin + Phoenicoxanthin → H2O, water + 2 Oxidized ferredoxin + Astaxanthin in the chloroplast. phoenicoxanthin,reduced ferredoxin [iron-sulfur] cluster:oxygen 3'-oxidoreductase, encoded by ATYo_0_5G51420.
- O2, oxygen + H+, proton + [Reduced NADPH---hemoprotein reductase] + alpha-Carotene → H2O, water + [Oxidized NADPH---hemoprotein reductase] + alpha-Cryptoxanthin in the chloroplast. alpha-carotene,[reduced NADPH---hemoprotein reductase]:oxygen oxidoreductase (3-hydroxylating) (EC 1.14.14.158), encoded by ATYo_0_3G48250.
- Nicotinamide adenine dinucleotide phosphate - reduced + [Oxidized NADPH---hemoprotein reductase] → Nicotinamide adenine dinucleotide phosphate + [Reduced NADPH---hemoprotein reductase] in the chloroplast. cytochrome P-450 reductase (EC 1.6.2.4), no gene assigned. Probably in the ER; noother way to reduce this compound was found
- Nicotinamide adenine dinucleotide phosphate + [Reduced NADPH---hemoprotein reductase] → Nicotinamide adenine dinucleotide phosphate - reduced + [Oxidized NADPH---hemoprotein reductase] in the chloroplast. cytochrome P-450 reductase (reversible) (EC 1.6.2.4), no gene assigned. Probably in the ER; noother way to reduce this compound was found
- O2, oxygen + 2 H+, proton + 2 Reduced ferredoxin + alpha-Cryptoxanthin → H2O, water + 2 Oxidized ferredoxin + Lutein in the chloroplast. alpha-cryptoxanthin,reduced ferredoxin [iron-sulfur] cluster:oxygen 3-oxidoreductase (EC 1.14.15.24), encoded by ATYo_0_4G32980.
- O2, oxygen + 2 H+, proton + 2 Reduced ferredoxin + alpha-Cryptoxanthin → H2O, water + 2 Oxidized ferredoxin + Lutein in the chloroplast. alpha-cryptoxanthin,reduced ferredoxin [iron-sulfur] cluster:oxygen 3-oxidoreductase (EC 1.14.15.24), encoded by ATYo_0_5G51420.
- O2, oxygen + 9-cis-Epoxycarotenoid → Xanthoxin + 12'-apo-Carotenal in the chloroplast. 9-cis-epoxycarotenoid 11,12-dioxygenase, encoded by ATYo_0_1G70550.
- Xanthoxin + 12'-apo-Carotenal → O2, oxygen + 9-cis-Epoxycarotenoid in the chloroplast. 9-cis-epoxycarotenoid 11,12-dioxygenase (reversible), encoded by ATYo_0_1G70550.
- O2, oxygen + 9-cis-Epoxycarotenoid → Xanthoxin + 12'-apo-Carotenal in the chloroplast. 9-cis-epoxycarotenoid 11,12-dioxygenase, encoded by ATYo_0_3G23500.
- Xanthoxin + 12'-apo-Carotenal → O2, oxygen + 9-cis-Epoxycarotenoid in the chloroplast. 9-cis-epoxycarotenoid 11,12-dioxygenase (reversible), encoded by ATYo_0_3G23500.
- O2, oxygen + 9-cis-Epoxycarotenoid → Xanthoxin + 12'-apo-Carotenal in the chloroplast. 9-cis-epoxycarotenoid 11,12-dioxygenase, encoded by ATYo_0_4G25880.
- Xanthoxin + 12'-apo-Carotenal → O2, oxygen + 9-cis-Epoxycarotenoid in the chloroplast. 9-cis-epoxycarotenoid 11,12-dioxygenase (reversible), encoded by ATYo_0_4G25880.
- 2 O2, oxygen + 4 H+, proton + 4 Reduced ferredoxin + beta-Carotene → 2 H2O, water + 4 Oxidized ferredoxin + Zeaxanthin in the chloroplast. beta-carotene,reduced ferredoxin [iron-sulfur] cluster:oxygen 3-oxidoreductase (EC 1.14.15.24), encoded by ATYo_0_4G32980.
- 2 O2, oxygen + 4 H+, proton + 4 Reduced ferredoxin + Zeaxanthin → 2 H2O, water + 4 Oxidized ferredoxin + Violaxanthin in the chloroplast. zeaxanthin,NADH:oxygen oxidoreductase (EC 1.14.15.21), encoded by ATYo_0_5G65650.
- Ascorbate + Violaxanthin → H2O, water + Dehydroascorbate + Antheraxanthin in the chloroplast. violaxanthin:ascorbate oxidoreductase (EC 1.23.5.1), encoded by ATYo_0_1G17520.
- Ascorbate + Antheraxanthin → H2O, water + Dehydroascorbate + Zeaxanthin in the chloroplast. antheraxanthin:ascorbate oxidoreductase (EC 1.23.5.1), encoded by ATYo_0_1G17520.
- 2 O2, oxygen + 4 H+, proton + 4 Reduced ferredoxin + beta-Carotene → 2 H2O, water + 4 Oxidized ferredoxin + Zeaxanthin in the chloroplast. beta-carotene,reduced ferredoxin [iron-sulfur] cluster:oxygen 3-oxidoreductase (EC 1.14.15.24), encoded by ATYo_0_5G51420.
- Lycopene → gamma-carotene in the chloroplast. carotenoid beta-end group lyase (decyclizing) (EC 5.5.1.19), no gene assigned.
- gamma-carotene → beta-Carotene in the chloroplast. carotenoid beta-end group lyase (decyclizing) (EC 5.5.1.19), no gene assigned.
- Lycopene → delta-Carotene in the chloroplast. carotenoid psi-end group lyase (decyclizing); 5.5.1.18, encoded by ATYo_0_5G55720.
- delta-Carotene → alpha-Carotene in the chloroplast. carotenoid beta-end group lyase (decyclizing); 5.5.1.19, no gene assigned.
- delta-Carotene → epsilon-Carotene in the chloroplast. carotenoid psi-end group lyase (decyclizing); 5.5.1.18, encoded by ATYo_0_5G55720.
- epsilon-Carotene → delta-Carotene in the chloroplast. carotenoid psi-end group lyase (decyclizing); 5.5.1.18 (reversible), encoded by ATYo_0_5G55720.
- all-trans-Neurosporene → alpha-Zeacarotene in the chloroplast. carotenoid psi-end group lyase (decyclizing); 5.5.1.18, encoded by ATYo_0_5G55720.
- alpha-Zeacarotene → all-trans-Neurosporene in the chloroplast. carotenoid psi-end group lyase (decyclizing); 5.5.1.18 (reversible), encoded by ATYo_0_5G55720.
- 15-cis-Phytoene + 2 Plastoquinone-9 → 2 Plastoquinol-9 + 9,15,9'-tricis-zeta-Carotene in the chloroplast. 15-cis-phytoene:plastoquinone oxidoreductase (EC 1.3.5.5), encoded by ATYo_0_4G21340.
- 9,15,9'-tricis-zeta-Carotene → 9,9'-dicis-zeta-Carotene in the chloroplast. 9,15,9'-tricis-zeta-carotene cis-trans-isomerase, encoded by ATYo_0_1G19920.
- 9,9'-dicis-zeta-Carotene → 9,15,9'-tricis-zeta-Carotene in the chloroplast. 9,15,9'-tricis-zeta-carotene cis-trans-isomerase (reversible), encoded by ATYo_0_1G19920.
- 15-cis-Phytoene + Plastoquinone-9 → Plastoquinol-9 + 15,9'-dicis-Phytofluene in the chloroplast. 15-cis-phytoene:plastoquinone oxidoreductase (EC 1.3.5.5), encoded by ATYo_0_4G21340.
- Plastoquinone-9 + 15,9'-dicis-Phytofluene → Plastoquinol-9 + 9,15,9'-tricis-zeta-Carotene in the chloroplast. 15,9'-dicis-phytofluene:plastoquinone oxidoreductase (EC 1.3.5.5), encoded by ATYo_0_4G21340.

Genes: ATYo_0_5G24850, ATYo_0_4G21340, ATYo_0_5G65650, ATYo_0_1G70550, ATYo_0_3G23500, ATYo_0_4G25880, ATYo_0_5G55720, ATYo_0_1G17520, ATYo_0_4G32980, ATYo_0_5G51420, ATYo_0_3G48250, ATYo_0_1G19920